Lysine degradation in Marinitoga piezophila (strain DSM 14283 / JCM 11233 / KA3)
Subsystem of Path2Models BMID000000142027, a genome-scale metabolic model of Marinitoga piezophila (strain DSM 14283 / JCM 11233 / KA3). It holds 7 reactions and 9 genes.
The model assigns no subsystems; reactions are grouped by the KEGG pathway of their KEGG reaction, so a group may be only a fragment of its pathway. Arrows are two-way because the pipeline did not curate directions.

- CoA + acetoacetyl-CoA(4-) <-> 2 acetyl-CoA(4-) in the intracellular. Acetyl-CoA:acetyl-CoA C-acetyltransferase (EC 2.3.1.16, 2.3.1.9), encoded by Marpi_0485.
- L-lysinium(1+) <-> (3S)-3,6-diammoniohexanoate in the intracellular. L-Lysine 2,3-aminomutase (EC 5.4.3.2), encoded by Marpi_0478 or MetaCyc_GI5V_478_MONOMER.
- (3S)-3,6-diammoniohexanoate <-> (3S,5S)-3,5-diammoniohexanoate in the intracellular. (3S)-3,6-Diaminohexanoate 5,6-aminomutase (EC 5.4.3.3), encoded by Marpi_0482 or MetaCyc_GI5V_483_MONOMER.
- H(+) + NADH(2-) + NH4(+) + (5S)-5-amino-3-oxohexanoic acid zwitterion <-> (3S,5S)-3,5-diammoniohexanoate + H2O + NAD(+) in the intracellular. L-erythro-3,5-diaminohexanoate:NAD+ oxidoreductase (deaminating) (EC 1.4.1.11, 1.4.1.-), encoded by MetaCyc_GI5V_477_MONOMER.
- H(+) + NADH(2-) + acetoacetyl-CoA(4-) <-> (S)-3-hydroxybutanoyl-CoA(4-) + NAD(+) in the intracellular. (S)-3-Hydroxybutanoyl-CoA:NAD+ oxidoreductase (EC 1.1.1.157, 1.1.1.211, 1.1.1.35), encoded by Marpi_0526.
- D-lysinium(1+) <-> 2,5-diammoniohexanoate in the intracellular. D-2,6-Diaminohexanoic acid 5,6-aminomutase (EC 5.4.3.4), encoded by MetaCyc_GI5V_482_MONOMER.
- NH4(+) + crotonoyl-CoA(4-) <-> L-3-aminobutanoyl-CoA(3-) in the intracellular. L-3-Aminobutyryl-CoA ammonia-lyase (EC 4.3.1.14), encoded by MetaCyc_GI5V_475_MONOMER.